One subsystem of KBase model GCF_000006905.1, a genome-scale metabolic model of Caulobacter vibrioides CB15: 7 reactions and 9 genes.
The model file names no subsystems; reactions are grouped by the subsystem or pathway that their identifiers have in BiGG, VMH, KEGG or MetaCyc, so a group may be only a fragment of its pathway.

- Glucose-1-phosphate + TTP <-> PPi + dTDPglucose in the cytosol. dTTP:alpha-D-glucose-1-phosphate thymidylyltransferase (EC 2.7.7.24), encoded by CC_1141.
- dTDPglucose -> H2O + dTDP-4-oxo-6-deoxy-D-glucose in the cytosol. dTDPglucose 4,6-hydro-lyase (EC 4.2.1.46), encoded by CC_3629.
- dTDP-4-oxo-6-deoxy-D-glucose <-> dTDP-4-oxo-L-rhamnose in the cytosol. dTDP-4-dehydro-6-deoxy-D-glucose 3,5-epimerase (EC 5.1.3.13), encoded by CC_3633.
- NADP + dTDP-rhamnose <-> NADPH + H+ + dTDP-4-oxo-L-rhamnose in the cytosol. dTDP-6-deoxy-L-mannose:NADP+ 4-oxidoreductase (EC 1.1.1.133), encoded by CC_1140 and CC_3615.
- H2O + Inositol 3-phosphate -> Phosphate + L-Inositol in the cytosol. 1D-myo-Inositol 3-phosphate phosphohydrolase (EC 3.1.3.25), encoded by CC_3269.
- NAD + L-Inositol <-> NADH + H+ + 2-Inosose in the cytosol. myo-Inositol:NAD+ 2-oxidoreductase (EC 1.1.1.18), encoded by CC_1296.
- ATP + D-Glucose <-> ADP + H+ + D-glucose-6-phosphate in the cytosol. ATP:D-glucose 6-phosphotransferase (EC 2.7.1.1, 2.7.1.2), encoded by CC_2054 and CC_3167.

Genes: CC_3633, CC_3629, CC_1296, CC_1141, CC_3269, CC_2054, CC_3167, CC_1140, CC_3615

Subsystem: Streptomycin biosynthesis